Arachidonic acid metabolism in Pelobacter propionicus (strain DSM 2379)
Subsystem of Path2Models BMID000000140880, a genome-scale metabolic model of Pelobacter propionicus (strain DSM 2379). It holds 2 reactions and 2 genes.
The model assigns no subsystems; reactions are grouped by the KEGG pathway of their KEGG reaction, so a group may be only a fragment of its pathway. Arrows are two-way because the pipeline did not curate directions.

- 15(S)-HPETE(1-) + 2 glutathione ⇌ glutathione disulfide(2-) + H2O + 15(S)-HETE(1-) in the intracellular. Glutathione: 15-HPETE oxidoreductase (EC 1.11.1.9), encoded by Ppro_0118 or Ppro_0123. KEGG R07035.
- 2 glutathione + 5(S)-HPTE ⇌ glutathione disulfide(2-) + H2O + 5-hydroxy-6E,8Z,11Z,14Z-icosatetraenoate in the intracellular. Glutathione: 5-HPETE oxidoreductase (EC 1.11.1.9), encoded by Ppro_0118 or Ppro_0123. KEGG R07034.